A KEGG organism pathway
Organism: Isoalcanivorax pacificus (Prokaryotes > Bacteria > other Gammaproteobacteria > Isoalcanivorax)
Genes are placed on KEGG's reference pathway by orthology. The organism may not use every step.

[Reaction sequence 1]
(1) Nitrate => Nitrite. Nitrite + Acceptor + H2O <=> Nitrate + Reduced acceptor (R00798, EC 1.7.99.-). Catalysed by assimilatory nitrate reductase catalytic subunit: S7S_08770.
(2) Nitrite => Ammonia. Ammonia + 3 NAD+ + 2 H2O <=> Nitrite + 3 NADH + 3 H+ (R00787, EC 1.7.1.15, 1.7.1.4). Catalysed by nitrite reductase (NADH) large subunit: S7S_08755; nitrite reductase (NADH) small subunit: S7S_08760, S7S_08785; nitrite reductase [NAD(P)H] large subunit: S7S_08765. Alternatively: Ammonia + 3 NADP+ + 2 H2O <=> Nitrite + 3 NADPH + 3 H+ (R00789, EC 1.7.1.4). Catalysed by nitrite reductase [NAD(P)H] large subunit: S7S_08765.

[Further reactions]
* Nitric oxide => Nitrous oxide. 2 Nitric oxide + 2 Ferrocytochrome c + 2 H+ <=> Nitrous oxide + 2 Ferricytochrome c + H2O (R00294, EC 1.7.2.5). Catalysed by nitric oxide reductase subunit B: S7S_01060.

The pathway described above: Nitrogen cycle - Isoalcanivorax pacificus
KEGG pathway apac01310
Class: Pathway map
